Nucleotide Metabolism in Bifidobacterium thermophilum JCM 1207
Subsystem of EMBL GEMs Bifidobacterium thermophilum JCM 1207, a genome-scale metabolic model of Bifidobacterium thermophilum JCM 1207. It holds 3 reactions and 3 genes.
The model file names no subsystems; reactions are grouped by the subsystem or pathway that their identifiers have in BiGG, VMH, KEGG or MetaCyc, so a group may be only a fragment of its pathway.

1. Adenylate kinase (Inorganic triphosphate), EC 2.7.4.3
   AMP + Inorganic triphosphate <-> ADP + Diphosphate  (cytosol)
   Genes: WP_026502388.1

2. CTP synthase  NH3, EC 6.3.4.2
   ATP + Ammonium + UTP -> ADP + CTP + 2 H+ + Phosphate  (cytosol)
   Genes: WP_044279910.1

3. 5-Methylcytosine aminohydrolase, EC 3.5.4.1
   H+ + H2O + 5-Methylcytosine <-> Ammonium + Thymine  (cytosol)
   Genes: WP_044280752.1

Genes: WP_026502388.1, WP_044279910.1, WP_044280752.1